One subsystem of Path2Models BMID000000142590, a genome-scale metabolic model of Corynebacterium pseudotuberculosis 31: 41 reactions and 42 genes.
The model assigns no subsystems; reactions are grouped by the KEGG pathway of their KEGG reaction, so a group may be only a fragment of its pathway. Arrows are two-way because the pipeline did not curate directions.

1. ATP:UMP phosphotransferase, EC 2.7.4.14, 2.7.4.22, 2.7.4.25, 2.7.4.4
   UDP + ADP <-> ATP + UMP(2-)  (intracellular)
   Genes: Cp31_1326 or Cp31_0988

2. UMP:diphosphate phospho-alpha-D-ribosyltransferase, EC 2.4.2.9
   uracil + 5-phosphoribosyl diphosphate <-> diphosphate(3-) + UMP(2-)  (intracellular)
   Genes: Cp31_0482 or Cp31_1142

3. Orotidine-5'-phosphate:diphosphate phospho-alpha-D-ribosyl-transferase, EC 2.4.2.10
   orotate + 5-phosphoribosyl diphosphate <-> diphosphate(3-) + orotidine 5'-phosphate(3-)  (intracellular)
   Genes: Cp31_1856

4. orotidine-5'-phosphate carboxy-lyase (UMP-forming), EC 4.1.1.23
   H(+) + orotidine 5'-phosphate(3-) <-> CO(2) + UMP(2-)  (intracellular)
   Genes: Cp31_1137

5. Uridine triphosphate pyrophosphohydrolase, EC 3.1.3.31, 3.1.4.1, 3.6.1.19, 3.6.1.23, 3.6.1.8, 3.6.1.9
   H(+) + diphosphate(3-) + UMP(2-) <-> UTP (3-) + H2O  (intracellular)
   Genes: Cp31_0717 or Cp31_1651

6. UTP:RNA uridylyltransferase, EC 2.7.7.48, 2.7.7.52, 2.7.7.6
   diphosphate(3-) + A 3'-phosphopolynucleotide <-> UTP (3-) + A 3'-phosphopolynucleotide  (intracellular)
   Genes: Cp31_0327 or Cp31_0328 or Cp31_0405 or Cp31_1133

7. polyribonucleotide:phosphate uridylyltransferase, EC 2.7.7.8
   UDP + A 3'-phosphopolynucleotide <-> A 3'-phosphopolynucleotide + phosphate  (intracellular)
   Genes: Cp31_1283

8. CTP:RNA cytidylyltransferase (DNA-directed), EC 2.7.7.48, 2.7.7.6
   A 3'-phosphopolynucleotide + CTP(3-) <-> diphosphate(3-) + A 3'-phosphopolynucleotide  (intracellular)
   Genes: Cp31_0327 or Cp31_0328 or Cp31_0405 or Cp31_1133

9. polyribonucleotide:phosphate cytidylyltransferase, EC 2.7.7.8
   CDP + A 3'-phosphopolynucleotide <-> A 3'-phosphopolynucleotide + phosphate  (intracellular)
   Genes: Cp31_1283

10. Deoxycytidine triphosphate:DNA deoxynucleotidyltransferase (DNA-directed), EC 2.7.7.7
   diphosphate(3-) + DNA <-> dCTP(3-) + DNA  (intracellular)
   Genes: Cp31_0002 or Cp31_0160 or Cp31_0172 or Cp31_0236 or Cp31_0877 or Cp31_0909 or Cp31_0941 or Cp31_1386 or Cp31_1394 or Cp31_1569

11. 2'-Deoxyuridine 5'-triphosphate:oxydized-thioredoxin 2'-oxidoreductase, EC 1.17.4.2
   thioredoxin + CTP(3-) <-> thioredoxin disulfide + H2O + dCTP(3-)  (intracellular)
   Genes: Cp31_0336

12. ATP:dCDP phosphotransferase, EC 2.7.4.6
   H(+) + ATP + dCDP <-> dCTP(3-) + ADP  (intracellular)
   Genes: Cp31_1585

13. dCTP aminohydrolase, EC 3.5.4.13, 3.5.4.14
   H(+) + H2O + dCTP(3-) <-> NH4(+) + dUTP(3-)  (intracellular)
   Genes: Cp31_1922

14. 2'-Deoxyuridine 5'-triphosphate:oxydized-thioredoxin 2'-oxidoreductase, EC 1.17.4.2
   thioredoxin disulfide + H2O + dUTP(3-) <-> UTP (3-) + thioredoxin  (intracellular)
   Genes: Cp31_0336

15. 2'-Deoxyuridine 5'-diphosphate:oxidized-thioredoxin 2'-oxidoreductase, EC 1.17.4.1
   thioredoxin + UDP <-> thioredoxin disulfide + H2O + dUDP  (intracellular)
   Genes: Cp31_1665 or Cp31_1668 or Cp31_1717

16. ATP:dUDP phosphotransferase, EC 2.7.4.6
   H(+) + ATP + dUDP <-> dUTP(3-) + ADP  (intracellular)
   Genes: Cp31_1585

17. dUTP nucleotidohydrolase, EC 3.6.1.19, 3.6.1.23
   H2O + dUTP(3-) <-> H(+) + diphosphate(3-) + dUMP  (intracellular)
   Genes: Cp31_1214 or Cp31_0717 or Cp31_1651

18. 5,10-methylenetetrahydrofolate,NADPH:dUMP C-methyltransferase, EC 2.1.1.148
   H(+) + (6R)-5,10-methylenetetrahydrofolate + dUMP + NADPH <-> dTMP + NADP(+) + (6S)-5,6,7,8-tetrahydrofolate  (intracellular)
   Genes: Cp31_1281

19. 5,10-Methylenetetrahydrofolate:dUMP C-methyltransferase, EC 2.1.1.45
   (6R)-5,10-methylenetetrahydrofolate + dUMP <-> dTMP + dihydrofolate(2-)  (intracellular)
   Genes: Cp31_0639

20. ATP:dTMP phosphotransferase, EC 2.7.4.12, 2.7.4.9
   dTDP + ADP <-> dTMP + ATP  (intracellular)
   Genes: Cp31_0526

21. NADPH:oxidized-thioredoxin oxidoreductase, EC 1.6.4.5, 1.8.1.9
   H(+) + thioredoxin disulfide + NADPH <-> thioredoxin + NADP(+)  (intracellular)
   Genes: Cp31_2100

22. 2'-Deoxycytidine diphosphate:oxidized-thioredoxin 2'-oxidoreductase, EC 1.17.4.1
   thioredoxin + CDP <-> thioredoxin disulfide + H2O + dCDP  (intracellular)
   Genes: Cp31_1665 or Cp31_1668 or Cp31_1717

23. ATP:dCMP phosphotransferase, EC 2.7.4.14, 2.7.4.25, 2.7.4.-
   dCDP + ADP <-> dCMP(2-) + ATP  (intracellular)
   Genes: Cp31_0988

24. dCDP nucleotidohydrolase, EC 3.6.1.12, 3.6.1.15, 3.6.1.19, 3.6.1.6, 3.6.1.9
   H2O + dCDP <-> H(+) + dCMP(2-) + phosphate  (intracellular)
   Genes: Cp31_0988

25. ATP:dUMP phosphotransferase, EC 2.7.4.14, 2.7.4.22, 2.7.4.25, 2.7.4.4, 2.7.4.9, 2.7.4.-
   dUDP + ADP <-> dUMP + ATP  (intracellular)
   Genes: Cp31_0526

26. deoxythymidine triphosphate:DNA deoxynucleotidyltransferase (DNA-directed), EC 2.7.7.7
   diphosphate(3-) + DNA <-> dTTP(3-) + DNA  (intracellular)
   Genes: Cp31_0002 or Cp31_0160 or Cp31_0172 or Cp31_0236 or Cp31_0877 or Cp31_0909 or Cp31_0941 or Cp31_1386 or Cp31_1394 or Cp31_1569

27. ATP:dTDP phosphotransferase, EC 2.7.4.6
   H(+) + dTDP + ATP <-> dTTP(3-) + ADP  (intracellular)
   Genes: Cp31_1585

28. ATP:UDP phosphotransferase, EC 2.7.4.6
   H(+) + UDP + ATP <-> UTP (3-) + ADP  (intracellular)
   Genes: Cp31_1585

29. CTP aminohydrolase, EC 3.5.4.13
   H(+) + H2O + CTP(3-) <-> UTP (3-) + NH4(+)  (intracellular)
   Genes: Cp31_1922

30. Cytidine aminohydrolase, EC 3.5.4.5
   H(+) + H2O + cytidine <-> NH4(+) + uridine  (intracellular)
   Genes: Cp31_1984

31. Deoxycytidine aminohydrolase, EC 3.5.4.14, 3.5.4.5
   H(+) + H2O + 2'-deoxycytidine <-> NH4(+) + 2'-deoxyuridine  (intracellular)
   Genes: Cp31_1984

32. deoxyuridine:orthophosphate 2-deoxy-D-ribosyltransferase, EC 2.4.2.1, 2.4.2.2, 2.4.2.23, 2.4.2.4
   2'-deoxyuridine + phosphate <-> uracil + 2-deoxy-alpha-D-ribose 1-phosphate(2-)  (intracellular)
   Genes: Cp31_0176 or Cp31_1985

33. thymidine:phosphate deoxy-alpha-D-ribosyltransferase, EC 2.4.2.2, 2.4.2.4
   thymidine + phosphate <-> thymine + 2-deoxy-alpha-D-ribose 1-phosphate(2-)  (intracellular)
   Genes: Cp31_1985

34. hydrogen-carbonate:L-glutamine amido-ligase (ADP-forming, carbamate-phosphorylating), EC 6.3.5.5
   H2O + 2 ATP + L-glutamine zwitterion + bicarbonate <-> 2 H(+) + carbamoyl phosphate(2-) + 2 ADP + L-glutamate + phosphate  (intracellular)
   Genes: Cp31_1138 or Cp31_1139

35. carbamoyl-phosphate:L-aspartate carbamoyltransferase, EC 2.1.3.2
   H(+) + N-carbamoyl-L-aspartate(2-) + phosphate <-> carbamoyl phosphate(2-) + L-aspartate(1-)  (intracellular)
   Genes: Cp31_1141

36. (S)-dihydroorotate:fumarate oxidoreductase, EC 1.3.98.1
   orotate + succinate(2-) <-> (S)-dihydroorotate + fumarate(2-)  (intracellular)
   Genes: Cp31_1062

37. (S)-dihydroorotate amidohydrolase, EC 3.5.2.3
   H2O + (S)-dihydroorotate <-> H(+) + N-carbamoyl-L-aspartate(2-)  (intracellular)
   Genes: Cp31_1140

38. (S)-dihydroorotate:quinone oxidoreductase, EC 1.3.5.2
   orotate + a quinol <-> a quinone + (S)-dihydroorotate  (intracellular)
   Genes: Cp31_1062

39. (S)-dihydroorotate:NAD+ oxidoreductase, EC 1.3.1.14, 1.3.3.2, 1.3.99.11
   H(+) + NADH(2-) + orotate <-> (S)-dihydroorotate + NAD(+)  (intracellular)
   Genes: Cp31_1062

40. ATP:CDP phosphotransferase, EC 2.7.4.3, 2.7.4.6
   H(+) + CDP + ATP <-> CTP(3-) + ADP  (intracellular)
   Genes: Cp31_1585

41. ATP:CMP phosphotransferase, EC 2.7.4.14, 2.7.4.25, 2.7.4.3
   CDP + ADP <-> ATP + CMP  (intracellular)
   Genes: Cp31_0988

Subsystem: Pyrimidine metabolism